Propanoate metabolism in Enterococcus faecium E6045
Subsystem of AGORA2 Enterococcus faecium E6045, a genome-scale metabolic model of Enterococcus faecium E6045, version 2.01. It holds 4 reactions and 4 genes.

1. Acetoacetyl Coenzyme A:Acetate Coa-Transferase, EC 6.2.1.16
   Acetoacetate + ATP + CoA -> Acetoacetyl-CoA + AMP + Diphosphate  (cytosol)
   Genes: OMC_RS14345 and unknown gene

2. 2-Oxobutanoate formate lyase, EC 2.3.1.54
   2-Oxobutanoate + CoA -> Formate + Propanoyl-CoA  (cytosol)
   Genes: OMC_RS13105

3. Phosphate acetyltransferase, EC 2.3.1.8
   phosphate + Propanoyl-CoA -> CoA + Propanoyl phosphate  (cytosol)
   Genes: OMC_RS10505

4. Propionate kinase, EC 2.7.2.1
   ADP + Propanoyl phosphate <-> ATP + Propionate  (cytosol)
   Genes: OMC_RS18075

Genes: OMC_RS14345, OMC_RS13105, OMC_RS18075, OMC_RS10505